iJO1366 (lolmomarchal/BMI_206_project): Glycerophospholipid Metabolism (part 1 of 2)
Organism: Escherichia coli str. K-12 substr. MG1655
246 reactions and 24 genes.

reaction | equation | compartment | EC | gene rule | PMID
Glycerophosphodiester phosphodiesterase (Glycerophosphocholine) | choline alfoscerate + H2O -> choline + sn-glycerol 3-phosphate(2-) + hydron | cytoplasm | 3.1.4.46 | ugpQ | -
acyl-phosphate:glycerol-3-phosphate acyltransferase (C12:0) | Dodecanoly-phosphate (n-C12:0) + sn-glycerol 3-phosphate(2-) -> 1-lauroyl-sn-glycerol 3-phosphate(2-) + hydron + phosphate | cytoplasm | - | plsY | -
1-tetradecanoyl-sn-glycerol 3-phosphate O-acyltransferase (n-C12:0) | 1-lauroyl-sn-glycerol 3-phosphate(2-) + Dodecanoyl-ACP (n-C12:0ACP) -> Acyl carrier protein + 1,2-didodecanoyl-sn-glycerol 3-phosphate | cytoplasm | 2.3.1.51 | plsC | -
CDP-diacylglycerol synthetase (n-C12:0) | CTP(4-) + hydron + 1,2-didodecanoyl-sn-glycerol 3-phosphate -> CDP-1,2-didodecanoylglycerol + diphosphate(3-) | cytoplasm | 2.7.7.41 | cdsA | -
CDP-Diacylglycerol pyrophostatase (n-C12:0) | CDP-1,2-didodecanoylglycerol + H2O -> cytidine 5'-monophosphate(2-) + 2 hydron + 1,2-didodecanoyl-sn-glycerol 3-phosphate | cytoplasm | 3.6.1.26 | cdh | -
Phosphatidate phosphatase (n-C12:0) | H2O + 1,2-didodecanoyl-sn-glycerol 3-phosphate -> 1,2-dilauroyl-sn-glycerol + phosphate | cytoplasm | 3.1.3.4 | pgpB | -
diacylglycerol kinase (n-C12:0) | 1,2-dilauroyl-sn-glycerol + ATP(4-) -> ADP(3-) + hydron + 1,2-didodecanoyl-sn-glycerol 3-phosphate | cytoplasm | 2.7.1.107 | dgkA | -
acyl-(acyl carrier protein):phosphate acyltransferase (C12:0) | Dodecanoyl-ACP (n-C12:0ACP) + hydron + phosphate -> Acyl carrier protein + Dodecanoly-phosphate (n-C12:0) | cytoplasm | - | acpP and plsX | -
acylphosphatase (C12:0) | Dodecanoly-phosphate (n-C12:0) + H2O -> dodecanoate + 2 hydron + phosphate | cytoplasm | 3.6.1.7 | yccX | -
2-acyl-glycerophospho-ethanolamine acyltransferase (n-C12:0) | 2-Acyl-sn-glycero-3-phosphoethanolamine (n-C12:0) + ATP(4-) + dodecanoate -> adenosine 5'-monophosphate(2-) + Phosphatidylethanolamine (didodecanoyl, n-C12:0) + diphosphate(3-) | cytoplasm | 2.3.1.40 | aas | -
2-acyl-glycerophospho-glycerol acyltransferase (n-C12:0) | 2-Acyl-sn-glycero-3-phosphoglycerol (n-C12:0) + ATP(4-) + dodecanoate -> adenosine 5'-monophosphate(2-) + Phosphatidylglycerol (didodecanoyl, n-C12:0) + diphosphate(3-) | cytoplasm | 2.3.1.40 | aas | -
Lysophospholipase L2 (acyltransferase, 2-acyl-glycerophosphoethanolamine, n-C12:0) | 2-Acyl-sn-glycero-3-phosphoethanolamine (n-C12:0) + Phosphatidylglycerol (didodecanoyl, n-C12:0) -> Acyl phosphatidylglycerol (n-C12:0) + glycerophosphatidylethanolamine | cytoplasm | - | pldB | -
Glycerophosphodiester phosphodiesterase (Glycerophosphoethanolamine) | glycerophosphatidylethanolamine + H2O -> ethanolaminium(1+) + sn-glycerol 3-phosphate(2-) + hydron | cytoplasm | 3.1.4.46 | ugpQ | -
acyl-phosphate:glycerol-3-phosphate acyltransferase (C14:0) | sn-glycerol 3-phosphate(2-) + Tetradecanoyl-phosphate (n-C14:0) -> 1-tetradecanoyl-sn-glycerol 3-phosphate + hydron + phosphate | cytoplasm | - | plsY | -
1-tetradecanoyl-sn-glycerol 3-phosphate O-acyltransferase (n-C14:0) | 1-tetradecanoyl-sn-glycerol 3-phosphate + Myristoyl-ACP (n-C14:0ACP) -> Acyl carrier protein + 1,2-dimyrsitoylphosphatidate(2-) | cytoplasm | 2.3.1.51 | plsC | -
CDP-diacylglycerol synthetase (n-C14:0) | CTP(4-) + hydron + 1,2-dimyrsitoylphosphatidate(2-) -> CDP-1,2-ditetradecanoylglycerol + diphosphate(3-) | cytoplasm | 2.7.7.41 | cdsA | -
CDP-Diacylglycerol pyrophostatase (n-C14:0) | CDP-1,2-ditetradecanoylglycerol + H2O -> cytidine 5'-monophosphate(2-) + 2 hydron + 1,2-dimyrsitoylphosphatidate(2-) | cytoplasm | 3.6.1.26 | cdh | -
acyl-(acyl carrier protein):phosphate acyltransferase (C14:0) | hydron + Myristoyl-ACP (n-C14:0ACP) + phosphate -> Acyl carrier protein + Tetradecanoyl-phosphate (n-C14:0) | cytoplasm | - | acpP and plsX | -
acylphosphatase (C14:0) | H2O + Tetradecanoyl-phosphate (n-C14:0) -> 2 hydron + phosphate + tetradecanoate | cytoplasm | 3.6.1.7 | yccX | -
acyl-(acyl carrier protein):phosphate acyltransferase (C14:1) | hydron + phosphate + Cis-tetradec-7-enoyl-[acyl-carrier protein] (n-C14:1) -> Acyl carrier protein + Tetradecanoyl-phosphate (n-C14:1) | cytoplasm | - | acpP and plsX | -
acyl-phosphate:glycerol-3-phosphate acyltransferase (C14:1) | sn-glycerol 3-phosphate(2-) + Tetradecanoyl-phosphate (n-C14:1) -> 1-tetradec-7-enoyl-sn-glycerol 3-phosphate + hydron + phosphate | cytoplasm | - | plsY | -
1-tetradec-7-enoyl-sn-glycerol 3-phosphate O-acyltransferase (n-C14:1) | 1-tetradec-7-enoyl-sn-glycerol 3-phosphate + Cis-tetradec-7-enoyl-[acyl-carrier protein] (n-C14:1) -> Acyl carrier protein + 1,2-ditetradec-7-enoyl-sn-glycerol 3-phosphate | cytoplasm | 2.3.1.51 | plsC | -
CDP-diacylglycerol synthetase (n-C14:1) | CTP(4-) + hydron + 1,2-ditetradec-7-enoyl-sn-glycerol 3-phosphate -> CDP-1,2-ditetradec-7-enoylglycerol + diphosphate(3-) | cytoplasm | 2.7.7.41 | cdsA | -
CDP-Diacylglycerol pyrophostatase (n-C14:1) | CDP-1,2-ditetradec-7-enoylglycerol + H2O -> cytidine 5'-monophosphate(2-) + 2 hydron + 1,2-ditetradec-7-enoyl-sn-glycerol 3-phosphate | cytoplasm | 3.6.1.26 | cdh | -
Phosphatidate phosphatase (n-C14:1) | H2O + 1,2-ditetradec-7-enoyl-sn-glycerol 3-phosphate -> 1,2-di-(7Z-tetradecenoyl)-sn-glycerol + phosphate | cytoplasm | 3.1.3.4 | pgpB | -
diacylglycerol kinase (n-C14:1) | 1,2-di-(7Z-tetradecenoyl)-sn-glycerol + ATP(4-) -> ADP(3-) + hydron + 1,2-ditetradec-7-enoyl-sn-glycerol 3-phosphate | cytoplasm | 2.7.1.107 | dgkA | -
acyl-(acyl carrier protein):phosphate acyltransferase (C16:0) | hydron + Palmitoyl-ACP (n-C16:0ACP) + phosphate -> Acyl carrier protein + Hexadecanoyl-phosphate (n-C16:0) | cytoplasm | - | acpP and plsX | -
acyl-phosphate:glycerol-3-phosphate acyltransferase (C16:0) | sn-glycerol 3-phosphate(2-) + Hexadecanoyl-phosphate (n-C16:0) -> 1-palmitoyl-sn-glycerol 3-phosphate(2-) + hydron + phosphate | cytoplasm | - | plsY | -
1-hexadecanoyl-sn-glycerol 3-phosphate O-acyltransferase (n-C16:0) | 1-palmitoyl-sn-glycerol 3-phosphate(2-) + Palmitoyl-ACP (n-C16:0ACP) -> Acyl carrier protein + 1,2-dihexadecanoyl-sn-glycerol-3-phosphate(2-) | cytoplasm | 2.3.1.51 | plsC | -
CDP-diacylglycerol synthetase (n-C16:0) | CTP(4-) + hydron + 1,2-dihexadecanoyl-sn-glycerol-3-phosphate(2-) -> CDP-dipalmitoyl-sn-glycerol(2-) + diphosphate(3-) | cytoplasm | 2.7.7.41 | cdsA | -
CDP-Diacylglycerol pyrophostatase (n-C16:0) | CDP-dipalmitoyl-sn-glycerol(2-) + H2O -> cytidine 5'-monophosphate(2-) + 2 hydron + 1,2-dihexadecanoyl-sn-glycerol-3-phosphate(2-) | cytoplasm | 3.6.1.26 | cdh | -
acyl-(acyl carrier protein):phosphate acyltransferase (C16:1) | hydron + Cis-hexadec-9-enoyl-[acyl-carrier protein] (n-C16:1) + phosphate -> Acyl carrier protein + Hexadecanoyl-phosphate (n-C16:1) | cytoplasm | - | acpP and plsX | -
acyl-phosphate:glycerol-3-phosphate acyltransferase (C16:1) | sn-glycerol 3-phosphate(2-) + Hexadecanoyl-phosphate (n-C16:1) -> 1-hexadec-9-enoyl-sn-glycerol 3-phosphate + hydron + phosphate | cytoplasm | - | plsY | -
1-hexadec-7-enoyl-sn-glycerol 3-phosphate O-acyltransferase (n-C16:1) | 1-hexadec-9-enoyl-sn-glycerol 3-phosphate + Cis-hexadec-9-enoyl-[acyl-carrier protein] (n-C16:1) -> Acyl carrier protein + 1,2-dihexadec-9-enoyl-sn-glycerol 3-phosphate | cytoplasm | 2.3.1.51 | plsC | -
CDP-diacylglycerol synthetase (n-C16:1) | CTP(4-) + hydron + 1,2-dihexadec-9-enoyl-sn-glycerol 3-phosphate -> CDP-1,2-dihexadec-9-enoylglycerol + diphosphate(3-) | cytoplasm | 2.7.7.41 | cdsA | -
CDP-Diacylglycerol pyrophostatase (n-C16:1) | CDP-1,2-dihexadec-9-enoylglycerol + H2O -> cytidine 5'-monophosphate(2-) + 2 hydron + 1,2-dihexadec-9-enoyl-sn-glycerol 3-phosphate | cytoplasm | 3.6.1.26 | cdh | -
Phosphatidate phosphatase (n-C16:1) | H2O + 1,2-dihexadec-9-enoyl-sn-glycerol 3-phosphate -> 1,2-di-palmitoleoyl-2-sn-glycerol + phosphate | cytoplasm | 3.1.3.4 | pgpB | -
diacylglycerol kinase (n-C16:1) | 1,2-di-palmitoleoyl-2-sn-glycerol + ATP(4-) -> ADP(3-) + hydron + 1,2-dihexadec-9-enoyl-sn-glycerol 3-phosphate | cytoplasm | 2.7.1.107 | dgkA | -
acyl-(acyl carrier protein):phosphate acyltransferase (C18:0) | hydron + Octadecanoyl-ACP (n-C18:0ACP) + phosphate -> Acyl carrier protein + Octadecanoyl-phosphate (n-C18:0) | cytoplasm | - | acpP and plsX | -
acyl-phosphate:glycerol-3-phosphate acyltransferase (C18:0) | sn-glycerol 3-phosphate(2-) + Octadecanoyl-phosphate (n-C18:0) -> 1-stearoyl-sn-glycero-3-phosphate(2-) + hydron + phosphate | cytoplasm | - | plsY | -
1-octadecanoyl-sn-glycerol 3-phosphate O-acyltransferase (n-C18:0) | 1-stearoyl-sn-glycero-3-phosphate(2-) + Octadecanoyl-ACP (n-C18:0ACP) -> Acyl carrier protein + 1,2-dioctadecanoyl-sn-glycerol 3-phosphate | cytoplasm | 2.3.1.51 | plsC | -
CDP-diacylglycerol synthetase (n-C18:0) | CTP(4-) + hydron + 1,2-dioctadecanoyl-sn-glycerol 3-phosphate -> CDP-1,2-dioctadecanoylglycerol + diphosphate(3-) | cytoplasm | 2.7.7.41 | cdsA | -
CDP-Diacylglycerol pyrophostatase (n-C18:0) | CDP-1,2-dioctadecanoylglycerol + H2O -> cytidine 5'-monophosphate(2-) + 2 hydron + 1,2-dioctadecanoyl-sn-glycerol 3-phosphate | cytoplasm | 3.6.1.26 | cdh | -
Phosphatidate phosphatase (n-C18:0) | H2O + 1,2-dioctadecanoyl-sn-glycerol 3-phosphate -> 1,2-dioctadecanoyl-sn-glycerol + phosphate | cytoplasm | 3.1.3.4 | pgpB | -
diacylglycerol kinase (n-C18:0) | 1,2-dioctadecanoyl-sn-glycerol + ATP(4-) -> ADP(3-) + hydron + 1,2-dioctadecanoyl-sn-glycerol 3-phosphate | cytoplasm | 2.7.1.107 | dgkA | -
acyl-(acyl carrier protein):phosphate acyltransferase (C18:1) | hydron + Cis-octadec-11-enoyl-[acyl-carrier protein] (n-C18:1) + phosphate -> Acyl carrier protein + Octadecanoyl-phosphate (n-C18:1) | cytoplasm | - | acpP and plsX | -
acyl-phosphate:glycerol-3-phosphate acyltransferase (C18:1) | sn-glycerol 3-phosphate(2-) + Octadecanoyl-phosphate (n-C18:1) -> 1-octadec-11-enoyl-sn-glycerol 3-phosphate + hydron + phosphate | cytoplasm | - | plsY | -
1-octadec-7-enoyl-sn-glycerol 3-phosphate O-acyltransferase (n-C18:1) | 1-octadec-11-enoyl-sn-glycerol 3-phosphate + Cis-octadec-11-enoyl-[acyl-carrier protein] (n-C18:1) -> Acyl carrier protein + 1,2-dioctadec-11-enoyl-sn-glycerol 3-phosphate | cytoplasm | 2.3.1.51 | plsC | -
CDP-diacylglycerol synthetase (n-C18:1) | CTP(4-) + hydron + 1,2-dioctadec-11-enoyl-sn-glycerol 3-phosphate -> CDP-1,2-dioctadec-11-enoylglycerol + diphosphate(3-) | cytoplasm | 2.7.7.41 | cdsA | -
CDP-Diacylglycerol pyrophostatase (n-C18:1) | CDP-1,2-dioctadec-11-enoylglycerol + H2O -> cytidine 5'-monophosphate(2-) + 2 hydron + 1,2-dioctadec-11-enoyl-sn-glycerol 3-phosphate | cytoplasm | 3.6.1.26 | cdh | -
Phosphatidate phosphatase (n-C18:1) | H2O + 1,2-dioctadec-11-enoyl-sn-glycerol 3-phosphate -> 1,2-di-[(11Z)-octadecenoyl]glycerol + phosphate | cytoplasm | 3.1.3.4 | pgpB | -
diacylglycerol kinase (n-C18:1) | 1,2-di-[(11Z)-octadecenoyl]glycerol + ATP(4-) -> ADP(3-) + hydron + 1,2-dioctadec-11-enoyl-sn-glycerol 3-phosphate | cytoplasm | 2.7.1.107 | dgkA | -
aldose reductase (acetol) | hydroxyacetone + hydron + NADH(2-) -> (R)-propane-1,2-diol + NAD(1-) | cytoplasm | - | gldA | -
Phosphatidylserine decarboxylase (n-C12:0) | hydron + Phosphatidylserine (didodecanoyl, n-C12:0) -> CO2 + Phosphatidylethanolamine (didodecanoyl, n-C12:0) | cytoplasm | 4.1.1.65 | psd | -
Phosphatidylserine decarboxylase (n-C14:0) | hydron + Phosphatidylserine (ditetradecanoyl, n-C14:0) -> CO2 + Phosphatidylethanolamine (ditetradecanoyl, n-C14:0) | cytoplasm | 4.1.1.65 | psd | -
Phosphatidylserine decarboxylase (n-C14:1) | hydron + Phosphatidylserine (ditetradec-7-enoyl, n-C14:1) -> CO2 + Phosphatidylethanolamine (ditetradec-7-enoyl, n-C14:1) | cytoplasm | 4.1.1.65 | psd | -
Phosphatidylserine decarboxylase (n-C16:0) | hydron + Phosphatidylserine (dihexadecanoyl, n-C16:0) -> CO2 + 1,2-dihexadecanoyl-sn-glycero-3-phosphoethanolamine zwitterion | cytoplasm | 4.1.1.65 | psd | -
Phosphatidylserine decarboxylase (n-C16:1) | hydron + Phosphatidylserine (dihexadec-9-enoyl, n-C16:1) -> CO2 + Phosphatidylethanolamine (dihexadec-9enoyl, n-C16:1) | cytoplasm | 4.1.1.65 | psd | -
cyclopropane fatty acid synthase (Phosphatidylethanolamine, n-C16:0) | 2 (S)-S-adenosyl-L-methionine + Phosphatidylethanolamine (dihexadec-9enoyl, n-C16:1) -> 2 S-adenosyl-L-homocysteine zwitterion + Cyclopropane phosphatidylethanolamine (dihexadec-9,10-cyclo-anoyl, n-C16:0 cyclo) + 2 hydron | cytoplasm | 2.1.1.79 | cfa | -
Phosphatidylserine decarboxylase (n-C18:0) | hydron + Phosphatidylserine (dioctadecanoyl, n-C18:0) -> CO2 + 1,2-distearoylphosphatidylethanolamine zwitterion | cytoplasm | 4.1.1.65 | psd | -
Phosphatidylserine decarboxylase (n-C18:1) | hydron + Phosphatidylserine (dioctadec-11-enoyl, n-C18:1) -> CO2 + Phosphatidylethanolamine (dioctadec-11-enoyl, n-C18:1) | cytoplasm | 4.1.1.65 | psd | -
cyclopropane fatty acid synthase (Phosphatidylethanolamine, n-C18:0) | 2 (S)-S-adenosyl-L-methionine + Phosphatidylethanolamine (dioctadec-11-enoyl, n-C18:1) -> 2 S-adenosyl-L-homocysteine zwitterion + Cyclopropane phosphatidylethanolamine (dioctadec-11,12-cyclo-anoyl, n-C18:0 cyclo) + 2 hydron | cytoplasm | 2.1.1.79 | cfa | -
Phosphatidylglycerol synthase (n-C18:1) | CDP-1,2-dioctadec-11-enoylglycerol + sn-glycerol 3-phosphate(2-) -> cytidine 5'-monophosphate(2-) + hydron + Phosphatidylglycerophosphate (dioctadec-11-enoyl, n-C18:1) | cytoplasm | 2.7.8.5 | pgsA | -
phosphatidylglycerol phosphate phosphatase (n-C18:1) | H2O + Phosphatidylglycerophosphate (dioctadec-11-enoyl, n-C18:1) -> Phosphatidylglycerol (dioctadec-11-enoyl, n-C18:1) + phosphate | cytoplasm | 3.1.3.27 | pgpB or pgpA | -
cyclopropane fatty acid synthase (Phosphatidylglycerol, n-C18:0) | 2 (S)-S-adenosyl-L-methionine + Phosphatidylglycerol (dioctadec-11-enoyl, n-C18:1) -> 2 S-adenosyl-L-homocysteine zwitterion + Cyclopropane phosphatidylglycerol (dioctadec-11,12-cyclo-anoyl, n-C18:0 cyclo) + 2 hydron | cytoplasm | 2.1.1.79 | cfa | -
Lysophospholipase L2 (acyltransferase, 2-acyl-glycerophosphoethanolamine, n-C18:1) | 2-Acyl-sn-glycero-3-phosphoethanolamine (n-C18:1) + Phosphatidylglycerol (dioctadec-11-enoyl, n-C18:1) -> Acyl phosphatidylglycerol (n-C18:1) + glycerophosphatidylethanolamine | cytoplasm | - | pldB | -
Lysophospholipase L2 (acyltransferase, 2-acyl-glycerophosphoglycerol, n-C18:1) | 2-Acyl-sn-glycero-3-phosphoglycerol (n-C18:1) + Phosphatidylglycerol (dioctadec-11-enoyl, n-C18:1) -> Acyl phosphatidylglycerol (n-C18:1) + sn-glycero-3-phosphoglycerol(1-) | cytoplasm | - | pldB | -
Glycerophosphodiester phosphodiesterase (Glycerophosphoglycerol) | sn-glycero-3-phosphoglycerol(1-) + H2O -> glycerol + sn-glycerol 3-phosphate(2-) + hydron | cytoplasm | 3.1.4.46 | ugpQ | -
glycerol-3-phosphate acyltransferase (C12:0) | Dodecanoyl-ACP (n-C12:0ACP) + sn-glycerol 3-phosphate(2-) -> 1-lauroyl-sn-glycerol 3-phosphate(2-) + Acyl carrier protein | cytoplasm | 2.3.1.15 | acpP and plsB | -
glycerol-3-phosphate acyltransferase (C14:0) | sn-glycerol 3-phosphate(2-) + Myristoyl-ACP (n-C14:0ACP) -> 1-tetradecanoyl-sn-glycerol 3-phosphate + Acyl carrier protein | cytoplasm | 2.3.1.15 | acpP and plsB | -
glycerol-3-phosphate acyltransferase (C14:1) | sn-glycerol 3-phosphate(2-) + Cis-tetradec-7-enoyl-[acyl-carrier protein] (n-C14:1) -> 1-tetradec-7-enoyl-sn-glycerol 3-phosphate + Acyl carrier protein | cytoplasm | 2.3.1.15 | acpP and plsB | -
glycerol-3-phosphate acyltransferase (C16:0) | sn-glycerol 3-phosphate(2-) + Palmitoyl-ACP (n-C16:0ACP) -> 1-palmitoyl-sn-glycerol 3-phosphate(2-) + Acyl carrier protein | cytoplasm | 2.3.1.15 | acpP and plsB | -
glycerol-3-phosphate acyltransferase (C16:1) | sn-glycerol 3-phosphate(2-) + Cis-hexadec-9-enoyl-[acyl-carrier protein] (n-C16:1) -> 1-hexadec-9-enoyl-sn-glycerol 3-phosphate + Acyl carrier protein | cytoplasm | 2.3.1.15 | acpP and plsB | -
glycerol-3-phosphate acyltransferase (C18:0) | sn-glycerol 3-phosphate(2-) + Octadecanoyl-ACP (n-C18:0ACP) -> 1-stearoyl-sn-glycero-3-phosphate(2-) + Acyl carrier protein | cytoplasm | 2.3.1.15 | acpP and plsB | -
glycerol-3-phosphate acyltransferase (C18:1) | sn-glycerol 3-phosphate(2-) + Cis-octadec-11-enoyl-[acyl-carrier protein] (n-C18:1) -> 1-octadec-11-enoyl-sn-glycerol 3-phosphate + Acyl carrier protein | cytoplasm | 2.3.1.15 | acpP and plsB | -
Phosphatidylglycerol synthase (n-C12:0) | CDP-1,2-didodecanoylglycerol + sn-glycerol 3-phosphate(2-) -> cytidine 5'-monophosphate(2-) + hydron + Phosphatidylglycerophosphate (didodecanoyl, n-C12:0) | cytoplasm | 2.7.8.5 | pgsA | -
phosphatidylglycerol phosphate phosphatase (n-C14:0) | H2O + Phosphatidylglycerophosphate (didodecanoyl, n-C12:0) -> Phosphatidylglycerol (didodecanoyl, n-C12:0) + phosphate | cytoplasm | 3.1.3.27 | pgpB or pgpA | -
Lysophospholipase L2 (acyltransferase, 2-acyl-glycerophosphoglycerol, n-C12:0) | 2-Acyl-sn-glycero-3-phosphoglycerol (n-C12:0) + Phosphatidylglycerol (didodecanoyl, n-C12:0) -> Acyl phosphatidylglycerol (n-C12:0) + sn-glycero-3-phosphoglycerol(1-) | cytoplasm | - | pldB | -
Phosphatidylglycerol synthase (n-C14:0) | CDP-1,2-ditetradecanoylglycerol + sn-glycerol 3-phosphate(2-) -> cytidine 5'-monophosphate(2-) + hydron + Phosphatidylglycerophosphate (ditetradecanoyl, n-C14:0) | cytoplasm | 2.7.8.5 | pgsA | -
phosphatidylglycerol phosphate phosphatase (n-C14:0) | H2O + Phosphatidylglycerophosphate (ditetradecanoyl, n-C14:0) -> Phosphatidylglycerol (ditetradecanoyl, n-C14:0) + phosphate | cytoplasm | 3.1.3.27 | pgpB or pgpA | -
Lysophospholipase L2 (acyltransferase, 2-acyl-glycerophosphoethanolamine, n-C14:0) | PE(0:0/14:0) + Phosphatidylglycerol (ditetradecanoyl, n-C14:0) -> Acyl phosphatidylglycerol (n-C14:0) + glycerophosphatidylethanolamine | cytoplasm | - | pldB | -
Lysophospholipase L2 (acyltransferase, 2-acyl-glycerophosphoglycerol, n-C14:0) | 2-Acyl-sn-glycero-3-phosphoglycerol (n-C14:0) + Phosphatidylglycerol (ditetradecanoyl, n-C14:0) -> Acyl phosphatidylglycerol (n-C14:0) + sn-glycero-3-phosphoglycerol(1-) | cytoplasm | - | pldB | -
Phosphatidylglycerol synthase (n-C14:1) | CDP-1,2-ditetradec-7-enoylglycerol + sn-glycerol 3-phosphate(2-) -> cytidine 5'-monophosphate(2-) + hydron + Phosphatidylglycerophosphate (ditetradec-7-enoyl, n-C14:1) | cytoplasm | 2.7.8.5 | pgsA | -
phosphatidylglycerol phosphate phosphatase (n-C14:1) | H2O + Phosphatidylglycerophosphate (ditetradec-7-enoyl, n-C14:1) -> Phosphatidylglycerol (ditetradec-7-enoyl, n-C14:1) + phosphate | cytoplasm | 3.1.3.27 | pgpB or pgpA | -
Lysophospholipase L2 (acyltransferase, 2-acyl-glycerophosphoethanolamine, n-C14:1) | 2-Acyl-sn-glycero-3-phosphoethanolamine (n-C14:1) + Phosphatidylglycerol (ditetradec-7-enoyl, n-C14:1) -> Acyl phosphatidylglycerol (n-C14:1) + glycerophosphatidylethanolamine | cytoplasm | - | pldB | -
Lysophospholipase L2 (acyltransferase, 2-acyl-glycerophosphoglycerol, n-C14:1) | 2-Acyl-sn-glycero-3-phosphoglycerol (n-C14:1) + Phosphatidylglycerol (ditetradec-7-enoyl, n-C14:1) -> Acyl phosphatidylglycerol (n-C14:1) + sn-glycero-3-phosphoglycerol(1-) | cytoplasm | - | pldB | -
Phosphatidylglycerol synthase (n-C16:0) | CDP-dipalmitoyl-sn-glycerol(2-) + sn-glycerol 3-phosphate(2-) -> cytidine 5'-monophosphate(2-) + hydron + Phosphatidylglycerophosphate (dihexadecanoyl, n-C16:0) | cytoplasm | 2.7.8.5 | pgsA | -
phosphatidylglycerol phosphate phosphatase (n-C16:0) | H2O + Phosphatidylglycerophosphate (dihexadecanoyl, n-C16:0) -> Phosphatidylglycerol (dihexadecanoyl, n-C16:0) + phosphate | cytoplasm | 3.1.3.27 | pgpA or pgpB | -
Lysophospholipase L2 (acyltransferase, 2-acyl-glycerophosphoethanolamine, n-C16:0) | 2-hexadecanoyl-sn-glycero-3-phosphoethanolamine zwitterion + Phosphatidylglycerol (dihexadecanoyl, n-C16:0) -> Acyl phosphatidylglycerol (n-C16:0) + glycerophosphatidylethanolamine | cytoplasm | - | pldB | -
Lysophospholipase L2 (acyltransferase, 2-acyl-glycerophosphoglycerol, n-C16:0) | 2-Acyl-sn-glycero-3-phosphoglycerol (n-C16:0) + Phosphatidylglycerol (dihexadecanoyl, n-C16:0) -> Acyl phosphatidylglycerol (n-C16:0) + sn-glycero-3-phosphoglycerol(1-) | cytoplasm | - | pldB | -
Phosphatidylglycerol synthase (n-C16:1) | CDP-1,2-dihexadec-9-enoylglycerol + sn-glycerol 3-phosphate(2-) -> cytidine 5'-monophosphate(2-) + hydron + Phosphatidylglycerophosphate (dihexadec-9-enoyl, n-C16:1) | cytoplasm | 2.7.8.5 | pgsA | -
phosphatidylglycerol phosphate phosphatase (n-C16:1) | H2O + Phosphatidylglycerophosphate (dihexadec-9-enoyl, n-C16:1) -> Phosphatidylglycerol (dihexadec-9-enoyl, n-C16:1) + phosphate | cytoplasm | 3.1.3.27 | pgpB or pgpA | -
cyclopropane fatty acid synthase (Phosphatidylglycerol, n-C16:0) | 2 (S)-S-adenosyl-L-methionine + Phosphatidylglycerol (dihexadec-9-enoyl, n-C16:1) -> 2 S-adenosyl-L-homocysteine zwitterion + Cyclopropane phosphatidylglycerol (dihexadec-9,10-cyclo-anoyl, n-C16:0 cyclo) + 2 hydron | cytoplasm | 2.1.1.79 | cfa | -
Lysophospholipase L2 (acyltransferase, 2-acyl-glycerophosphoethanolamine, n-C16:1) | 2-Acyl-sn-glycero-3-phosphoethanolamine (n-C16:1) + Phosphatidylglycerol (dihexadec-9-enoyl, n-C16:1) -> Acyl phosphatidylglycerol (n-C16:1) + glycerophosphatidylethanolamine | cytoplasm | - | pldB | -
Lysophospholipase L2 (acyltransferase, 2-acyl-glycerophosphoglycerol, n-C16:1) | 2-Acyl-sn-glycero-3-phosphoglycerol (n-C16:1) + Phosphatidylglycerol (dihexadec-9-enoyl, n-C16:1) -> Acyl phosphatidylglycerol (n-C16:1) + sn-glycero-3-phosphoglycerol(1-) | cytoplasm | - | pldB | -
Phosphatidylglycerol synthase (n-C18:0) | CDP-1,2-dioctadecanoylglycerol + sn-glycerol 3-phosphate(2-) -> cytidine 5'-monophosphate(2-) + hydron + Phosphatidylglycerophosphate (dioctadecanoyl, n-C18:0) | cytoplasm | 2.7.8.5 | pgsA | -
phosphatidylglycerol phosphate phosphatase (n-C18:0) | H2O + Phosphatidylglycerophosphate (dioctadecanoyl, n-C18:0) -> Phosphatidylglycerol (dioctadecanoyl, n-C18:0) + phosphate | cytoplasm | 3.1.3.27 | pgpA or pgpB | -
Lysophospholipase L2 (acyltransferase, 2-acyl-glycerophosphoethanolamine, n-C18:0) | 2-octadecanoyl-sn-glycero-3-phosphoethanolamine + Phosphatidylglycerol (dioctadecanoyl, n-C18:0) -> Acyl phosphatidylglycerol (n-C18:0) + glycerophosphatidylethanolamine | cytoplasm | - | pldB | -
Lysophospholipase L2 (acyltransferase, 2-acyl-glycerophosphoglycerol, n-C18:0) | 2-Acyl-sn-glycero-3-phosphoglycerol (n-C18:0) + Phosphatidylglycerol (dioctadecanoyl, n-C18:0) -> Acyl phosphatidylglycerol (n-C18:0) + sn-glycero-3-phosphoglycerol(1-) | cytoplasm | - | pldB | -
Phosphatidylserine syntase (n-C18:1) | CDP-1,2-dioctadec-11-enoylglycerol + L-serine -> cytidine 5'-monophosphate(2-) + hydron + Phosphatidylserine (dioctadec-11-enoyl, n-C18:1) | cytoplasm | 2.7.8.8 | pssA | -
acylphosphatase (C18:1) | H2O + Octadecanoyl-phosphate (n-C18:1) -> 2 hydron + oleate + phosphate | cytoplasm | 3.6.1.7 | yccX | -
2-acyl-glycerophospho-ethanolamine acyltransferase (n-C18:1) | 2-Acyl-sn-glycero-3-phosphoethanolamine (n-C18:1) + ATP(4-) + oleate -> adenosine 5'-monophosphate(2-) + Phosphatidylethanolamine (dioctadec-11-enoyl, n-C18:1) + diphosphate(3-) | cytoplasm | 2.3.1.40 | aas | -
2-acyl-glycerophospho-glycerol acyltransferase (n-C18:1) | 2-Acyl-sn-glycero-3-phosphoglycerol (n-C18:1) + ATP(4-) + oleate -> adenosine 5'-monophosphate(2-) + Phosphatidylglycerol (dioctadec-11-enoyl, n-C18:1) + diphosphate(3-) | cytoplasm | 2.3.1.40 | aas | -
Phosphatidylserine syntase (n-C18:0) | CDP-1,2-dioctadecanoylglycerol + L-serine -> cytidine 5'-monophosphate(2-) + hydron + Phosphatidylserine (dioctadecanoyl, n-C18:0) | cytoplasm | 2.7.8.8 | pssA | -
acylphosphatase (C18:0) | H2O + Octadecanoyl-phosphate (n-C18:0) -> 2 hydron + octadecanoate + phosphate | cytoplasm | 3.6.1.7 | yccX | -
2-acyl-glycerophospho-ethanolamine acyltransferase (n-C18:0) | 2-octadecanoyl-sn-glycero-3-phosphoethanolamine + ATP(4-) + octadecanoate -> adenosine 5'-monophosphate(2-) + 1,2-distearoylphosphatidylethanolamine zwitterion + diphosphate(3-) | cytoplasm | 2.3.1.40 | aas | -
2-acyl-glycerophospho-glycerol acyltransferase (n-C18:0) | 2-Acyl-sn-glycero-3-phosphoglycerol (n-C18:0) + ATP(4-) + octadecanoate -> adenosine 5'-monophosphate(2-) + Phosphatidylglycerol (dioctadecanoyl, n-C18:0) + diphosphate(3-) | cytoplasm | 2.3.1.40 | aas | -
Phosphatidylserine syntase (n-C16:1) | CDP-1,2-dihexadec-9-enoylglycerol + L-serine -> cytidine 5'-monophosphate(2-) + hydron + Phosphatidylserine (dihexadec-9-enoyl, n-C16:1) | cytoplasm | 2.7.8.8 | pssA | -
acylphosphatase (C16:1) | H2O + Hexadecanoyl-phosphate (n-C16:1) -> 2 hydron + palmitoleate + phosphate | cytoplasm | 3.6.1.7 | yccX | -
2-acyl-glycerophospho-ethanolamine acyltransferase (n-C16:1) | 2-Acyl-sn-glycero-3-phosphoethanolamine (n-C16:1) + ATP(4-) + palmitoleate -> adenosine 5'-monophosphate(2-) + Phosphatidylethanolamine (dihexadec-9enoyl, n-C16:1) + diphosphate(3-) | cytoplasm | 2.3.1.40 | aas | -
2-acyl-glycerophospho-glycerol acyltransferase (n-C16:1) | 2-Acyl-sn-glycero-3-phosphoglycerol (n-C16:1) + ATP(4-) + palmitoleate -> adenosine 5'-monophosphate(2-) + Phosphatidylglycerol (dihexadec-9-enoyl, n-C16:1) + diphosphate(3-) | cytoplasm | 2.3.1.40 | aas | -
Phosphatidate phosphatase (n-C16:0) | H2O + 1,2-dihexadecanoyl-sn-glycerol-3-phosphate(2-) -> 1,2-dipalmitoyl-sn-glycerol + phosphate | cytoplasm | 3.1.3.4 | pgpB | -
diacylglycerol kinase (n-C16:0) | 1,2-dipalmitoyl-sn-glycerol + ATP(4-) -> ADP(3-) + hydron + 1,2-dihexadecanoyl-sn-glycerol-3-phosphate(2-) | cytoplasm | 2.7.1.107 | dgkA | -
Phosphatidylserine syntase (n-C16:0) | CDP-dipalmitoyl-sn-glycerol(2-) + L-serine -> cytidine 5'-monophosphate(2-) + hydron + Phosphatidylserine (dihexadecanoyl, n-C16:0) | cytoplasm | 2.7.8.8 | pssA | -
acylphosphatase (C16:0) | H2O + Hexadecanoyl-phosphate (n-C16:0) -> 2 hydron + hexadecanoate + phosphate | cytoplasm | 3.6.1.7 | yccX | -
2-acyl-glycerophospho-ethanolamine acyltransferase (n-C16:0) | 2-hexadecanoyl-sn-glycero-3-phosphoethanolamine zwitterion + ATP(4-) + hexadecanoate -> adenosine 5'-monophosphate(2-) + 1,2-dihexadecanoyl-sn-glycero-3-phosphoethanolamine zwitterion + diphosphate(3-) | cytoplasm | 2.3.1.40 | aas | -
2-acyl-glycerophospho-glycerol acyltransferase (n-C16:0) | 2-Acyl-sn-glycero-3-phosphoglycerol (n-C16:0) + ATP(4-) + hexadecanoate -> adenosine 5'-monophosphate(2-) + Phosphatidylglycerol (dihexadecanoyl, n-C16:0) + diphosphate(3-) | cytoplasm | 2.3.1.40 | aas | -
Phosphatidylserine syntase (n-C14:1) | CDP-1,2-ditetradec-7-enoylglycerol + L-serine -> cytidine 5'-monophosphate(2-) + hydron + Phosphatidylserine (ditetradec-7-enoyl, n-C14:1) | cytoplasm | 2.7.8.8 | pssA | -
acylphosphatase (C14:1) | H2O + Tetradecanoyl-phosphate (n-C14:1) -> 2 hydron + phosphate + myristoleate | cytoplasm | 3.6.1.7 | yccX | -
2-acyl-glycerophospho-ethanolamine acyltransferase (n-C14:1) | 2-Acyl-sn-glycero-3-phosphoethanolamine (n-C14:1) + ATP(4-) + myristoleate -> adenosine 5'-monophosphate(2-) + Phosphatidylethanolamine (ditetradec-7-enoyl, n-C14:1) + diphosphate(3-) | cytoplasm | 2.3.1.40 | aas | -